Cardiolipin Biosynthesis CL(a-13:0/i-16:0/22:0/22:0) (SMP0567533)

Organism: Bos taurus
Category: Metabolite Pathway / Metabolic
Propagated by homology from SMP0439230

Summary:
Cardiolipin (CL) is an important component of the inner mitochondrial membrane where it constitutes about 20% of the total lipid composition. It is essential for the optimal function of numerous enzymes that are involved in mitochondrial energy metabolism (Wikipedia). Cardiolipin biosynthesis occurs mainly in the mitochondria, but there also exists an alternative synthesis route for CDP-diacylglycerol that takes place in the endoplasmic reticulum. This second route may supplement this pathway. All membrane-localized enzymes are coloured dark green in the image. First, dihydroxyacetone phosphate (or glycerone phosphate) from glycolysis is used by the cytosolic enzyme glycerol-3-phosphate dehydrogenase [NAD(+)] to synthesize sn-glycerol 3-phosphate. Second, the mitochondrial outer membrane enzyme glycerol-3-phosphate acyltransferase esterifies an acyl-group to the sn-1 position of sn-glycerol 3-phosphate to form 1-acyl-sn-glycerol 3-phosphate (lysophosphatidic acid or LPA). Third, the enzyme 1-acyl-sn-glycerol-3-phosphate acyltransferase converts LPA into phosphatidic acid (PA or 1,2-diacyl-sn-glycerol 3-phosphate) by esterifying an acyl-group to the sn-2 position of the glycerol backbone. PA is then transferred to the inner mitochondrial membrane to continue cardiolipin synthesis. Fourth, magnesium-dependent phosphatidate cytidylyltransferase catalyzes the conversion of PA into CDP-diacylglycerol. Fifth, CDP-diacylglycerol--glycerol-3-phosphate 3-phosphatidyltransferase synthesizes phosphatidylglycerophosphate (PGP). Sixth, phosphatidylglycerophosphatase and protein-tyrosine phosphatase dephosphorylates PGP to form phosphatidylglycerol (PG). Last, cardiolipin synthase catalyzes the synthesis of cardiolipin by transferring a phosphatidyl group from a second CDP-diacylglycerol to PG. It requires a divalent metal cation cofactor.

Reactions among these elements:
1. Dihydroxyacetone phosphate + NADH => Glycerol 3-phosphate + NAD; catalysed by Glycerol-3-phosphate dehydrogenase [NAD(+)], cytoplasmic (GPD1)
2. Anteisotridecanoyl-CoA + Glycerol 3-phosphate => Coenzyme A + LysoPA(a-13:0/0:0); catalysed by Glycerol-3-phosphate acyltransferase
3. LysoPA(a-13:0/0:0) + Isohexadecanoyl-CoA => PA(a-13:0/i-16:0) + Coenzyme A; catalysed by 1-Acyl-sn-glycerol-3-phosphate acyltransferase epsilon
4. Cytidine triphosphate + PA(a-13:0/i-16:0) => Pyrophosphate + CDP-DG(a-13:0/i-16:0); catalysed by Phosphatidate cytidylyltransferase 2
5. CDP-DG(a-13:0/i-16:0) + Glycerol 3-phosphate => PGP(a-13:0/i-16:0) + Cytidine monophosphate; catalysed by CDP-diacylglycerol--glycerol-3-phosphate 3-phosphatidyltransferase, mitochondrial

Proteins:
Glycerol-3-phosphate dehydrogenase [NAD(+)], cytoplasmic (GPD1, Q5EA88); Glycerol-3-phosphate dehydrogenase [NAD(+)], cytoplasmic (GPD1, Q2HJE6); Phosphatidate cytidylyltransferase 2 (CDS2, A0JNC1); CDP-diacylglycerol--glycerol-3-phosphate 3-phosphatidyltransferase, mitochondrial (PGS1, Q2KJ28); Glycerol-3-phosphate acyltransferase; 1-Acyl-sn-glycerol-3-phosphate acyltransferase epsilon; Phosphatidylglycerophosphatase and protein-tyrosine phosphatase 1; Cardiolipin synthase

Genes in the diagram:
GPAM, AGPAT4, PTPMT1, CRLS1

Metabolites:
Anteisotridecanoyl-CoA; CDP-DG(22:0/22:0); CDP-DG(a-13:0/i-16:0); Coenzyme A; Cytidine monophosphate; Cytidine triphosphate; Dihydroxyacetone phosphate; Glycerol 3-phosphate; Hydrogen Ion; Isohexadecanoyl-CoA; LysoPA(a-13:0/0:0); NAD; NADH; PA(a-13:0/i-16:0); PG(16:0/16:0); PGP(a-13:0/i-16:0); Phosphate; Pyrophosphate; Water

References:
PMID 16305752, PMID 16276094, PMID 19393038